Starch and sucrose metabolism in Pediococcus acidilactici 7 4
Subsystem of AGORA2 Pediococcus acidilactici 7 4, a genome-scale metabolic model of Pediococcus acidilactici 7 4, version 2.01. It holds 6 reactions and 4 genes.
Reactions are grouped by the subsystem they have in other AGORA2 strains.

reaction | equation | compartment | EC | gene rule | PMID
1,4-beta-D-Glucan glucohydrolase | cellobiose + Water => 2 D-glucose | cytoplasm | 3.2.1.21 | 563194.3.peg.736 | -
beta-glucosidase (methyl-alpha-D-glucoside) | Water + alpha-Methyl-D-glucoside <=> D-glucose + methanol | cytoplasm | 3.2.1.21 | 563194.3.peg.736 | -
beta-glucosidase | Water + beta-Methylglucoside <=> D-glucose + methanol | cytoplasm | 3.2.1.21 | 563194.3.peg.736 | -
Alpha-Glucosidase | Water + Maltose => 2 D-glucose | cytoplasm | 3.2.1.20 | 563194.3.peg.326 | -
maltose O-acetyltransferase | Acetyl-CoA + Maltose <=> Acetyl-maltose + Coenzyme A | cytoplasm | 2.3.1.79 | 563194.3.peg.321 | -
trehalose-6-phosphate hydrolase | Water + alpha,alpha-Trehalose 6-phosphate => D-Glucose 6-phosphate + D-glucose | cytoplasm | 3.2.1.93 | 563194.3.peg.1894 | -

Genes: 563194.3.peg.736, 563194.3.peg.326, 563194.3.peg.321, 563194.3.peg.1894